Andres (Talon-Jost/SynCom): glycolysis V (Pyrococcus)
Organism: an organism or community that the file does not name
21 reactions and 8 genes.

- 2-Phospho-D-glycerate <=> H2O + Phosphoenolpyruvate in the cytosol. 2-phospho-D-glycerate hydro-lyase (phosphoenolpyruvate-forming) (EC 4.2.1.11), encoded by gnl_DSMZ_unitig_0_quiver_consensus_1349908_1351194.
- H+ + ADP + Phosphoenolpyruvate => Pyruvate + ATP in the cytosol. ATP:pyruvate 2-O-phosphotransferase (EC 2.7.1.40), encoded by gnl_DSMZ_unitig_0_quiver_consensus_1862643_1861252 or gnl_DSMZ_unitig_0_quiver_consensus_5559125_5560558.
- H2O + Pyruvate + ATP => Phosphate + 3 H+ + AMP + Phosphoenolpyruvate in the cytosol. ATP:pyruvate,water phosphotransferase (EC 2.7.9.2), encoded by gnl_DSMZ_unitig_0_quiver_consensus_2034503_2036848.
- H+ + Phosphoenolpyruvate + GDP => Pyruvate + GTP in the cytosol. GTP:pyruvate 2-O-phosphotransferase (EC 2.7.1.40), encoded by gnl_DSMZ_unitig_0_quiver_consensus_1862643_1861252 or gnl_DSMZ_unitig_0_quiver_consensus_5559125_5560558.
- H+ + Phosphoenolpyruvate + CDP => Pyruvate + CTP in the cytosol. CTP:pyruvate 2-O-phosphotransferase (EC 2.7.1.40), encoded by gnl_DSMZ_unitig_0_quiver_consensus_1862643_1861252 or gnl_DSMZ_unitig_0_quiver_consensus_5559125_5560558.
- H+ + UDP + Phosphoenolpyruvate => Pyruvate + UTP in the cytosol. UTP:pyruvate 2-O-phosphotransferase (EC 2.7.1.40), encoded by gnl_DSMZ_unitig_0_quiver_consensus_1862643_1861252 or gnl_DSMZ_unitig_0_quiver_consensus_5559125_5560558.
- H+ + Phosphoenolpyruvate + IDP => Pyruvate + ITP in the cytosol. ITP:pyruvate 2-O-phosphotransferase (EC 2.7.1.40), encoded by gnl_DSMZ_unitig_0_quiver_consensus_1862643_1861252 or gnl_DSMZ_unitig_0_quiver_consensus_5559125_5560558.
- H+ + Phosphoenolpyruvate + dADP => Pyruvate + dATP in the cytosol. dATP:pyruvate 2-O-phosphotransferase (EC 2.7.1.40), encoded by gnl_DSMZ_unitig_0_quiver_consensus_1862643_1861252 or gnl_DSMZ_unitig_0_quiver_consensus_5559125_5560558.
- H+ + Phosphoenolpyruvate + dGDP => Pyruvate + dGTP in the cytosol. dGTP:pyruvate 2-O-phosphotransferase (EC 2.7.1.40), encoded by gnl_DSMZ_unitig_0_quiver_consensus_1862643_1861252 or gnl_DSMZ_unitig_0_quiver_consensus_5559125_5560558.
- H+ + Phosphoenolpyruvate + NDP => Pyruvate + NTP in the cytosol. NTP:pyruvate O2-phosphotransferase (EC 2.7.1.40), encoded by gnl_DSMZ_unitig_0_quiver_consensus_1862643_1861252 or gnl_DSMZ_unitig_0_quiver_consensus_5559125_5560558.
- D-glucose-6-phosphate <=> D-fructose-6-phosphate in the cytosol. D-glucose-6-phosphate aldose-ketose-isomerase (EC 5.3.1.9), encoded by gnl_DSMZ_unitig_0_quiver_consensus_6033052_6034668.
- beta-D-Glucose 6-phosphate <=> D-fructose-6-phosphate in the cytosol. beta-D-Glucose 6-phosphate ketol-isomerase (EC 5.3.1.9), encoded by gnl_DSMZ_unitig_0_quiver_consensus_6033052_6034668.
- D-fructose-1,6-bisphosphate <=> Glycerone-phosphate + Glyceraldehyde3-phosphate in the cytosol. D-fructose-1,6-bisphosphate D-glyceraldehyde-3-phosphate-lyase (glycerone-phosphate-forming) (EC 4.1.2.13, 4.1.2.7), encoded by gnl_DSMZ_unitig_0_quiver_consensus_6549105_6548059.
- Glyceraldehyde3-phosphate <=> Glycerone-phosphate in the cytosol. D-glyceraldehyde-3-phosphate aldose-ketose-isomerase (EC 5.3.1.1), encoded by gnl_DSMZ_unitig_0_quiver_consensus_938659_939411.
- Sedoheptulose 1,7-bisphosphate <=> Glycerone-phosphate + D-Erythrose4-phosphate in the cytosol. Sedoheptulose 1,7-bisphosphate D-glyceraldehyde-3-phosphate-lyase (EC 4.1.2.13, 4.1.2.7), encoded by gnl_DSMZ_unitig_0_quiver_consensus_6549105_6548059.
- D-fructose-1-phosphate <=> Glycerone-phosphate + D-Glyceraldehyde in the cytosol. D-Fructose 1-phosphate D-glyceraldehyde-3-phosphate-lyase (EC 4.1.2.13, 4.1.2.7), encoded by gnl_DSMZ_unitig_0_quiver_consensus_6549105_6548059.
- 1,6-di-O-phosphonato-beta-D-fructofuranose <=> Glycerone-phosphate + Glyceraldehyde3-phosphate in the cytosol. beta-D-fructose-1,6-bisphosphate D-glyceraldehyde-3-phosphate-lyase (glycerone-phosphate-forming) (EC 4.1.2.13, 4.1.2.7), encoded by gnl_DSMZ_unitig_0_quiver_consensus_6549105_6548059.
- 2-Phospho-D-glycerate <=> 3-Phosphoglycerate in the cytosol. 2-Phospho-D-glycerate 2,3-phosphomutase (EC 5.4.2.12), encoded by gnl_DSMZ_unitig_0_quiver_consensus_448960_447434.
- D-glucose-6-phosphate <=> beta-D-Glucose 6-phosphate in the cytosol. alpha-D-Glucose 6-phosphate ketol-isomerase (EC 5.3.1.9), encoded by gnl_DSMZ_unitig_0_quiver_consensus_6033052_6034668.
- 3-Phospho-D-erythronate <=> H2O + Phosphoenol-4-deoxy-3-tetrulosonate in the cytosol. 3-Phospho-D-erythronate hydro-lyase (EC 4.2.1.11), encoded by gnl_DSMZ_unitig_0_quiver_consensus_1349908_1351194.
- 6-O-phosphonato-alpha-D-glucopyranose <=> 6-O-phosphonato-beta-D-fructofuranose in the cytosol. alpha-D-Glucose 6-phosphate ketol-isomerase (EC 5.3.1.9), encoded by gnl_DSMZ_unitig_0_quiver_consensus_6033052_6034668.

Genes: gnl_DSMZ_unitig_0_quiver_consensus_2034503_2036848, gnl_DSMZ_unitig_0_quiver_consensus_1862643_1861252, gnl_DSMZ_unitig_0_quiver_consensus_5559125_5560558, gnl_DSMZ_unitig_0_quiver_consensus_1349908_1351194, gnl_DSMZ_unitig_0_quiver_consensus_6033052_6034668, gnl_DSMZ_unitig_0_quiver_consensus_938659_939411, gnl_DSMZ_unitig_0_quiver_consensus_6549105_6548059, gnl_DSMZ_unitig_0_quiver_consensus_448960_447434